Pathway: Nitrotoluene degradation - Tolypothrix sp. PCC 7601
KEGG pathway toi00633
Organism: Tolypothrix sp. PCC 7601 (Prokaryotes > Bacteria > Cyanobacteriota > Tolypothrix)
Genes are placed on KEGG's reference pathway by orthology. The organism may not use every step.
Only part of this genome's gene assignments is listed here.
Class: Metabolism > Xenobiotics biodegradation and metabolism

[Reactions]
  2,4-Diamino-6-nitrotoluene <=> 2,4-Diamino-6-hydroxylaminotoluene (R08034, EC 1.12.99.6). Catalysed by uptake hydrogenase small subunit: HG267_08245; uptake hydrogenase large subunit: HG267_08250.
